One subsystem of Human_Database_251022 (norle/THG_The-Human-GEM-protocol), a genome-scale metabolic model of an organism or community that the file does not name: 35 reactions and 40 genes.

1. R01878_cytosol, EC 3.5.4.5
   Cytidine + H2O -> Uridine + Ammonia  (cytosol)
   Genes: CDA

2. R01415_cytosol, EC 1.3.1.2
   (R)-5,6-Dihydrothymine + NADP+ -> Thymine + NADPH + C00080  (cytosol)
   Genes: DPYD

3. R02100_cytosol, EC 3.6.1.23
   dUTP + H2O + C00080 -> dUMP + Diphosphate  (cytosol)
   Genes: DUT

4. R02101_cytosol, EC 2.1.1.45
   dUMP + 5,10-Methylenetetrahydrofolate -> Dihydrofolate + dTMP  (cytosol)
   Genes: DHFR2 or DHFR or TYMS

5. R02094_cytosol, EC 2.7.4.9
   ATP + dTMP -> ADP + dTDP  (cytosol)
   Genes: DTYMK

6. R02092_cytosol, EC 3.6.1.5
   dTDP + H2O + C00080 -> dTMP + Orthophosphate  (cytosol)
   Genes: ENTPD2

7. R02093_cytosol, EC 2.7.4.6
   ATP + dTDP -> ADP + dTTP  (cytosol)
   Genes: AK5 or AK2 or AK4 or NME1 or AK8 or AK7 or NME6 or NME2 or NME7 or NME4 or NME5 or NME3 or AK1 or AK6

8. R11323_cytosol, EC 3.1.4.1
   dTTP + H2O + C00080 -> dTMP + Diphosphate  (cytosol)
   Genes: ENPP3 or EXO1 or ENPP1

9. R02095_cytosol, EC 3.6.1.5
   dTTP + H2O + C00080 -> dTDP + Orthophosphate  (cytosol)
   Genes: ENTPD2

10. R02098_cytosol, EC 2.7.4.9
   ATP + dUMP -> ADP + dUDP  (cytosol)
   Genes: DTYMK

11. R02018_cytosol, EC 1.17.4.1
   dUDP + Thioredoxin disulfide + H2O -> Thioredoxin + UDP  (cytosol)
   Genes: RRM2B or RRM1 or RRM2

12. R02331_cytosol, EC 2.7.4.6
   ATP + dUDP -> ADP + dUTP  (cytosol)
   Genes: AK5 or AK2 or AK4 or NME1 or AK8 or AK7 or NME6 or NME2 or NME7 or NME4 or NME5 or NME3 or AK1 or AK6

13. R02269_cytosol, EC 3.5.2.2
   5,6-Dihydrouracil + H2O + C00080 -> 3-Ureidopropionate  (cytosol)
   Genes: DPYS

14. R00965_cytosol, EC 4.1.1.23
   Orotidine 5'-phosphate + C00080 -> UMP + CO2 + H2O  (cytosol)
   Genes: UMPS

15. R00155_cytosol, EC 3.6.1.5
   UDP + H2O + C00080 -> UMP + Orthophosphate  (cytosol)
   Genes: ENTPD5 or ENTPD6 or CANT1 or ENTPD2 or ENTPD4

16. R00662_cytosol, EC 3.1.4.1
   UTP + H2O + C00080 -> UMP + Diphosphate  (cytosol)
   Genes: ENPP3 or EXO1 or ENPP1

17. R02099_cytosol, EC 2.7.1.21
   ATP + Deoxyuridine + C00080 -> ADP + dUMP  (cytosol)
   Genes: TK1 or TK2 or DGUOK

18. R00139_cytosol, EC 2.7.4.6
   2'-Deoxy-5-hydroxymethylcytidine-5'-diphosphate + ATP + C00080 -> 2'-Deoxy-5-hydroxymethylcytidine-5'-triphosphate + ADP + H2O  (cytosol)
   Genes: NME1 or NME7 or NME6 or NME2 or NME4 or NME5 or NME3

19. R00969_cytosol, EC 3.6.1.17
   P1,P4-Bis(5'-uridyl) tetraphosphate + H2O + C00080 -> UTP + UMP  (cytosol)
   Genes: NUDT2

20. R00159_cytosol, EC 3.6.1.5
   UTP + H2O + C00080 -> UDP + Orthophosphate  (cytosol)
   Genes: ENTPD2

21. R01397_cytosol, EC 2.1.3.2
   Carbamoyl phosphate + L-Aspartate + C00080 -> Orthophosphate + N-Carbamoyl-L-aspartate  (cytosol)
   Genes: CAD

22. R00569_cytosol, EC 3.6.1.5
   CTP + H2O + C00080 -> CDP + Orthophosphate  (cytosol)
   Genes: ENTPD2

23. R00570_cytosol, EC 2.7.4.6
   ATP + CDP -> ADP + CTP  (cytosol)
   Genes: AK5 or AK2 or AK4 or NME1 or AK8 or AK7 or NME6 or NME2 or NME7 or NME4 or NME5 or NME3 or AK1 or AK6

24. R00514_cytosol, EC 3.6.1.5
   CDP + H2O + C00080 -> CMP + Orthophosphate  (cytosol)
   Genes: ENTPD2

25. R01567_cytosol, EC 2.7.1.21
   ATP + Thymidine + C00080 -> ADP + dTMP  (cytosol)
   Genes: TK1 or TK2 or DGUOK

26. R01993_cytosol, EC 3.5.2.3
   (S)-Dihydroorotate + H2O + C00080 -> N-Carbamoyl-L-aspartate  (cytosol)
   Genes: CAD

27. R02485_cytosol, EC 3.5.4.5
   Deoxycytidine + H2O -> Deoxyuridine + Ammonia  (cytosol)
   Genes: CDA

28. R01663_cytosol, EC 3.5.4.12
   dCMP + H2O -> dUMP + Ammonia  (cytosol)
   Genes: DCTD

29. R01870_cytosol, EC 2.4.2.10
   Orotidine 5'-phosphate + Diphosphate -> Orotate + 5-Phospho-alpha-D-ribose 1-diphosphate  (cytosol)
   Genes: UMPS

30. R00156_cytosol, EC 2.7.4.6
   ATP + UDP -> ADP + UTP  (cytosol)
   Genes: AK5 or AK2 or AK4 or NME1 or AK8 or AK7 or NME6 or NME2 or NME7 or NME4 or NME5 or NME3 or AK1 or AK6

31. R00978_cytosol, EC 1.3.1.2
   5,6-Dihydrouracil + NADP+ -> Uracil + NADPH + C00080  (cytosol)
   Genes: DPYD

32. R02326_cytosol, EC 2.7.4.6
   ATP + dCDP -> ADP + dCTP  (cytosol)
   Genes: AK5 or AK2 or AK4 or NME1 or AK8 or AK7 or NME6 or NME2 or NME7 or NME4 or NME5 or NME3 or AK1 or AK6

33. R00575_cytosol, EC 6.3.5.5
   1.1831 H2O + 1.94366 ATP + L-Glutamine + 1.42254 HCO3- -> 1.91549 ADP + Orthophosphate + 1.14085 L-Glutamate + Carbamoyl phosphate  (cytosol)
   Genes: CAD

34. R02024_cytosol, EC 1.17.4.1
   dCDP + Thioredoxin disulfide + H2O -> Thioredoxin + CDP  (cytosol)
   Genes: RRM2B or RRM1 or RRM2

35. R03055_cytosol, EC 3.5.2.2
   (R)-5,6-Dihydrothymine + H2O -> (R)-3-Ureidoisobutyrate  (cytosol)
   Genes: DPYS

Subsystem: Pyrimidine metabolism